One subsystem of Model Exported from COBRA Toolbox (HaijiaoShi/BIM), a genome-scale metabolic model of an organism or community that the file does not name: 17 reactions and 23 genes.
The model file names no subsystems; reactions are grouped by the subsystem or pathway that their identifiers have in BiGG, VMH, KEGG or MetaCyc, so a group may be only a fragment of its pathway.

1. oxaloacetate carboxy-lyase (pyruvate-forming) (No1), EC 1.1.1.38, 1.1.1.40, 4.1.1.3
   0.080135 prot_AOT13_RS10445 + pmet_OAADC => CO2 + Pyruvate  (cytosol)
   Genes: RTMO01831 or RTMO01473

2. Acetyl-CoA:formate C-acetyltransferase (reversible) (No1), EC 2.3.1.54
   CoA + Pyruvate + 0.11024 prot_AOT13_RS03335 => Acetyl-CoA + Formate  (cytosol)
   Genes: RTMO02835 or RTMO02836

3. Acetyl-CoA:formate C-acetyltransferase (No1), EC 2.3.1.54
   Acetyl-CoA + Formate + 0.16116 prot_AOT13_RS03335 => CoA + Pyruvate  (cytosol)
   Genes: RTMO02835 or RTMO02836 Closed in the default model.

4. acetyl-CoA:phosphate acetyltransferase (No1), EC 2.3.1.8
   Acetyl-CoA + H+ + Orthophosphate + 1.3028 prot_AOT13_RS03500 => Acetyl phosphate + CoA  (cytosol)
   Genes: RTMO04839

5. acetaldehyde:NAD+ oxidoreductase (CoA-acetylating) (reversible) (No1), EC 1.2.1.10
   Acetyl-CoA + H+ + NADH + 0.090583 prot_AOT13_RS13000 => Acetaldehyde + CoA + NAD+  (cytosol)
   Genes: RTMO01253 or RTMO02838 or RTMO03546 or RTMO04740 or RTMO01888

6. acetaldehyde:NAD+ oxidoreductase (CoA-acetylating) (No1), EC 1.2.1.10
   Acetaldehyde + CoA + NAD+ + 0.094333 prot_AOT13_RS13000 => Acetyl-CoA + H+ + NADH  (cytosol)
   Genes: RTMO01253 or RTMO02838 or RTMO03546 or RTMO04740 or RTMO01888

7. Alcohol dehydrogenase (ethanol) (No1), EC 1.1.1.1, 1.1.1.71
   Acetaldehyde + H+ + NADH + 0.006708 prot_AOT13_RS13040 => Ethanol + NAD+  (cytosol)
   Genes: RTMO01820 or RTMO03537 or RTMO02838 or RTMO02777 or RTMO01391 or RTMO00469 or RTMO00911 or RTMO02626 or RTMO01824

8. Alcohol dehydrogenase (ethanol) (reversible) (No1), EC 1.1.1.1, 1.1.1.71
   Ethanol + NAD+ + 0.0089402 prot_AOT13_RS13040 => Acetaldehyde + H+ + NADH  (cytosol)
   Genes: RTMO01820 or RTMO03537 or RTMO02838 or RTMO02777 or RTMO01391 or RTMO00469 or RTMO00911 or RTMO02626 or RTMO01824

9. oxaloacetate carboxy-lyase (pyruvate-forming) (No2), EC 1.1.1.38, 1.1.1.40, 4.1.1.3
   pmet_OAADC + 0.0050267 prot_Geoth_1713 => CO2 + Pyruvate  (cytosol)
   Genes: RTMO01831 or RTMO01473

10. oxaloacetate carboxy-lyase (pyruvate-forming) (No3), EC 1.1.1.38, 1.1.1.40, 4.1.1.3
   pmet_OAADC + 0.34211 prot_LR69_02934 => CO2 + Pyruvate  (cytosol)
   Genes: RTMO01831 or RTMO01473

11. ATP:acetate phosphotransferase (No1), EC 2.7.2.1, 2.7.2.15
   pmet_ACKr + 0.10201 prot_SPA0814 => Acetyl phosphate + ADP  (cytosol)
   Genes: RTMO00945 Closed in the default model.

12. ATP:acetate phosphotransferase (No2), EC 2.7.2.1, 2.7.2.15
   pmet_ACKr + 3.2949 prot_AOT13_RS18275 => Acetyl phosphate + ADP  (cytosol)
   Genes: RTMO00945 Closed in the default model.

13. ATP:acetate phosphotransferase (reversible) (No1), EC 2.7.2.1, 2.7.2.15
   0.038677 prot_SPA0814 + pmet_ACKr_REV => Acetate + ATP + H+  (cytosol)
   Genes: RTMO00945

14. Acetate:CoA ligase (AMP-forming) (No1), EC 6.2.1.1
   Acetate + ATP + CoA + 0.17598 prot_AOT13_RS18370 => Acetyl-CoA + AMP + Pyrophosphate  (cytosol)
   Genes: RTMO00940 or RTMO01624 or RTMO02405 or RTMO02238

15. ATP:acetate phosphotransferase (reversible) (No2), EC 2.7.2.1, 2.7.2.15
   0.80026 prot_AOT13_RS18275 + pmet_ACKr_REV => Acetate + ATP + H+  (cytosol)
   Genes: RTMO00945

16. (R)-lactate hydro-lyase
   (R)-Lactate => H2O + Methylglyoxal  (cytosol)

17. (R)-lactate hydro-lyase (reversible)
   H2O + Methylglyoxal => (R)-Lactate  (cytosol)

Genes: RTMO02835, RTMO02836, RTMO01831, RTMO01473, RTMO01253, RTMO02838, RTMO03546, RTMO04740, RTMO01888, RTMO04839, RTMO00940, RTMO01624, RTMO02405, RTMO02238, RTMO00945, RTMO01820, RTMO03537, RTMO02777, RTMO01391, RTMO00469, RTMO00911, RTMO02626, RTMO01824

Subsystem: Pyruvate metabolism